One subsystem of ModelinRefCondition_dgdg181_9_c (bgoli/cbmpy-dev), a genome-scale metabolic model of an organism or community that the file does not name: 5 reactions.
The model file names no subsystems; reactions are grouped by the subsystem or pathway that their identifiers have in BiGG, VMH, KEGG or MetaCyc, so a group may be only a fragment of its pathway.

1. UDP-N-acetylglucosamine acyltransferase, EC 2.3.1.129
   (R)-3-Hydroxytetradecanoyl-[acyl-carrier protein] + UDP-N-acetyl-D-glucosamine ⇌ acyl carrier protein + UDP-3-O-(3-hydroxytetradecanoyl)-N-acetylglucosamine  (cytosol)

2. UDP-3-O-acetylglucosamine deacetylase, EC 3.5.1.108
   H2O + UDP-3-O-(3-hydroxytetradecanoyl)-N-acetylglucosamine → Acetate + UDP-3-O-(3-hydroxytetradecanoyl)-D-glucosamine  (cytosol)

3. UDP-3-O-(3-hydroxymyristoyl)glucosamine acyltransferase, EC 2.3.1.191
   (R)-3-Hydroxytetradecanoyl-[acyl-carrier protein] + UDP-3-O-(3-hydroxytetradecanoyl)-D-glucosamine → H+ + acyl carrier protein + UDP-2,3-bis(3-hydroxytetradecanoyl)glucosamine  (cytosol)

4. UDP-sugar hydrolase, EC 3.6.1.54
   H2O + UDP-2,3-bis(3-hydroxytetradecanoyl)glucosamine → 2 H+ + 2,3-Bis(3-hydroxytetradecanoyl)-beta-D-glucosaminyl 1-phosphate + UMP  (cytosol)

5. Lipid A disaccaride synthase, EC 2.4.1.182
   2,3-Bis(3-hydroxytetradecanoyl)-beta-D-glucosaminyl 1-phosphate + UDP-2,3-bis(3-hydroxytetradecanoyl)glucosamine → H+ + UDP + Lipid A Disaccharide  (cytosol)

Subsystem: Lipopolysaccharide Biosynthesis / Recycling